AGORA 1.03 Bifidobacterium stercoris DSM 24849: Citric acid cycle
Organism: Bifidobacterium stercoris DSM 24849
15 reactions and 8 genes.

reaction | equation | compartment | EC | gene rule | PMID
Aconitase | Citrate <-> Isocitrate | cytosol | 4.2.1.3 | g.239977.CDS.350 and unknown genes | -
aconitase (half-reaction B, Isocitrate hydro-lyase) | cis-Aconitate + H2O <-> Isocitrate | cytosol | 4.2.1.3 | g.239977.CDS.350 and unknown gene | -
aconitase (half-reaction A, Citrate hydro-lyase) | Citrate <-> cis-Aconitate + H2O | cytosol | 4.2.1.3 | unknown gene and g.239977.CDS.350 | -
Oxaloacetate synthase, reversible | Citrate + CoA + H+ <-> Acetyl-CoA + H2O + Oxaloacetate | cytosol | - | g.239977.CDS.1201 or g.239977.CDS.1181 | -
Malate Dehydrogenase | (S)-malate(2-) + NAD+ <-> H+ + NADH + Oxaloacetate | cytosol | 1.1.1.299, 1.1.1.37 | - | -
ITP oxaloacetate carboxy lyase adding ITP phosphoenolpyruvate forming, irreversible | ITP(3-) + Oxaloacetate -> CO2 + IDP(3-) + Phosphoenolpyruvate | cytosol | - | g.239977.CDS.1638 | -
phosphoenolpyruvate carboxykinase | ATP + Oxaloacetate -> ADP + CO2 + Phosphoenolpyruvate | cytosol | 4.1.1.49 | - | -
succinate dehyrdogenase | FADH2 + Ubiquinone-8 <-> FAD + Ubiquinol-8 | cytosol | - | g.239977.CDS.1089 and g.239977.CDS.1106 | -
fumarate reductase | Fumarate + Menaquinol 8 -> Menaquinone 8 + Succinate | cytosol | - | g.239977.CDS.1106 or (g.239977.CDS.1089 and g.239977.CDS.1106) | -
succinate dehydrogenase | FAD + Succinate <-> FADH2 + Fumarate | cytosol | 1.3.5.1 | unknown gene and g.239977.CDS.1089 and g.239977.CDS.1106 | -
fumarate reductase | 2-Demethylmenaquinol 8 + Fumarate -> 2-Demethylmenaquinone 8 + Succinate | cytosol | 1.3.99.1 | g.239977.CDS.1106 or (g.239977.CDS.1106 and g.239977.CDS.1089) | -
succinate dehydrogenase (irreversible) | Ubiquinone-8 + Succinate -> Fumarate + Ubiquinol-8 | cytosol | - | g.239977.CDS.1106 or (g.239977.CDS.1089 and g.239977.CDS.1106) | -
fumarate reductase | Fumarate + Ubiquinol-8 -> Ubiquinone-8 + Succinate | cytosol | - | - | -
succinyl-CoA synthetase (ADP-forming) | ATP + CoA + Succinate <-> ADP + phosphate + Succinyl-CoA | cytosol | 6.2.1.5 | g.239977.CDS.682 and g.239977.CDS.84 | -
Fumarase | Fumarate + H2O <-> (S)-malate(2-) | cytosol | 4.2.1.2 | - | -

Genes: g.239977.CDS.350, g.239977.CDS.1106, g.239977.CDS.1089, g.239977.CDS.1638, g.239977.CDS.1201, g.239977.CDS.1181, g.239977.CDS.682, g.239977.CDS.84